AGORA2 Enterococcus casseliflavus EC20: Glyoxylate and dicarboxylate metabolism
Organism: Enterococcus casseliflavus EC20
7 reactions and 9 genes.

1. 2-Hydroxy-3-oxoadipate glyoxylate-lyase (carboxylating)
   2-Hydroxy-3-oxoadipate + CO2 <=> 2-Oxoglutarate + glyoxylate + H+  (cytosol)
   Genes: ECBG_RS0107905

2. Formamide hydro-lyase
   Formamide <=> hydrogen cyanide + H2O  (cytosol)
   Genes: ECBG_RS0105130

3. Glycoaldehyde:CO2 ligase, EC 4.1.1.40
   CO2 + glycolaldehyde => H+ + 3-hydroxypyruvate  (cytosol)
   Genes: ECBG_RS0103335 or WP_005226045.1
   MetaNetX MNXR3013

4. lacaldehyde reductase (S-propane-1,2-diol forming), EC 1.1.1.77
   H+ + (S)-lactaldehyde + NADH <=> (S)-propane-1,2-diol + NAD+  (cytosol)
   Genes: (WP_015509181.1 or ECBG_RS0116055) or (WP_015509181.1 or ECBG_RS0116055)
   Rhea 15936; KEGG R02258; MetaNetX MNXR95714

5. Phosphoglycolate Phosphatase, EC 3.1.3.18
   2-phosphonatoglycolate(3-) + H2O => glycolate + phosphate  (cytosol)
   Genes: WP_005230151.1 or ECBG_RS0114970
   MetaNetX MNXR4193

6. tartronate semialdehyde reductase irreversible
   2-Hydroxy-3-oxopropanoate + H+ + NADH => D-glycerate + NAD+  (cytosol)
   Genes: ECBG_RS0102475 or ECBG_RS0102475

7. tartronate semialdehyde reductase, NADP, EC 1.1.1.60
   2-Hydroxy-3-oxopropanoate + H+ + NADPH <=> D-glycerate + NADP+  (cytosol)
   Genes: ECBG_RS0102475 or ECBG_RS0102475
   MetaNetX MNXR6034

Genes: ECBG_RS0107905, ECBG_RS0105130, ECBG_RS0103335, WP_005226045.1, WP_015509181.1, ECBG_RS0116055, WP_005230151.1, ECBG_RS0114970, ECBG_RS0102475